A KEGG organism pathway
Organism: Flavobacterium album (Prokaryotes > Bacteria > Bacteroidota > Flavobacterium)
The steps and any description are KEGG's general ones. This genome's genes are matched to them by orthology.

## Reaction sequence 1
Step 1: D-Ribulose 5-phosphate => D-Arabinose 5-phosphate. D-Arabinose 5-phosphate <=> D-Ribulose 5-phosphate (R01530, EC 5.3.1.13). Catalysed by arabinose-5-phosphate isomerase: HYN59_08475.
Step 2: D-Arabinose 5-phosphate => 3-Deoxy-D-manno-octulosonate 8-phosphate. 3-Deoxy-D-manno-octulosonate 8-phosphate + Orthophosphate <=> Phosphoenolpyruvate + D-Arabinose 5-phosphate + H2O (R03254, EC 2.5.1.55). Catalysed by 2-dehydro-3-deoxyphosphooctonate aldolase (KDO 8-P synthase): HYN59_15685.
Step 3: 3-Deoxy-D-manno-octulosonate 8-phosphate => 3-Deoxy-D-manno-octulosonate. 3-Deoxy-D-manno-octulosonate 8-phosphate + H2O <=> 3-Deoxy-D-manno-octulosonate + Orthophosphate (R03350, EC 3.1.3.45). Catalysed by 3-deoxy-D-manno-octulosonate 8-phosphate phosphatase (KDO 8-P phosphatase): HYN59_11845.
Step 4: 3-Deoxy-D-manno-octulosonate => CMP-3-deoxy-D-manno-octulosonate. CTP + 3-Deoxy-D-manno-octulosonate <=> Diphosphate + CMP-3-deoxy-D-manno-octulosonate (R03351, EC 2.7.7.38). Catalysed by 3-deoxy-manno-octulosonate cytidylyltransferase (CMP-KDO synthetase): kdsB (HYN59_13660).

## Reaction sequence 2
Step 1: D-Glucose 1-phosphate => dTDP-glucose. dTTP + D-Glucose 1-phosphate <=> Diphosphate + dTDP-glucose (R02328, EC 2.7.7.24). Catalysed by glucose-1-phosphate thymidylyltransferase: rfbA (HYN59_04610), HYN59_04820.
Step 2: dTDP-glucose => dTDP-4-oxo-6-deoxy-D-glucose. dTDP-glucose <=> dTDP-4-oxo-6-deoxy-D-glucose + H2O (R06513, EC 4.2.1.46). Catalysed by dTDP-glucose 4,6-dehydratase: rfbB (HYN59_04605), HYN59_04680.
Step 3: dTDP-4-oxo-6-deoxy-D-glucose <=> dTDP-4-dehydro-beta-L-rhamnose (R06514, EC 5.1.3.13). Catalysed by dTDP-4-dehydrorhamnose 3,5-epimerase: rfbC (HYN59_04615).
Step 4: dTDP-4-dehydro-beta-L-rhamnose => dTDP-L-rhamnose. dTDP-L-rhamnose + NADP+ <=> dTDP-4-dehydro-beta-L-rhamnose + NADPH + H+ (R02777, EC 1.1.1.133). Catalysed by dTDP-4-dehydrorhamnose reductase: rfbD (HYN59_04620).

## Reaction sequence 3
Step 1: UDP-N-acetyl-alpha-D-glucosamine => UDP-N-acetyl-2-amino-2-deoxy-D-glucuronate. UDP-N-acetyl-alpha-D-glucosamine + 2 NAD+ + H2O <=> UDP-N-acetyl-2-amino-2-deoxy-D-glucuronate + 2 NADH + 2 H+ (R00421, EC 1.1.1.136). Catalysed by UDP-N-acetyl-D-glucosamine/UDP-N-acetyl-D-galactosamine dehydrogenase: HYN59_08255.
Step 2: UDP-N-acetyl-2-amino-2-deoxy-D-glucuronate <=> UDP-N-acetyl-D-galactosaminuronic acid (R08706, EC 5.1.3.45). Catalysed by UDP-N-acetylglucosamine/UDP-N-acetyl-alpha-D-glucosaminouronate 4-epimerase: HYN59_08250.
Step 3: From the substrate of step 1: UDP-N-acetyl-alpha-D-glucosamine <=> UDP-N-acetyl-D-galactosamine (R00418, EC 5.1.3.7). Catalysed by UDP-N-acetylglucosamine/UDP-N-acetyl-alpha-D-glucosaminouronate 4-epimerase: HYN59_08250.
Step 4: UDP-N-acetyl-D-galactosamine => UDP-N-acetyl-D-galactosaminuronic acid. UDP-N-acetyl-D-galactosamine + 2 NAD+ + H2O <=> UDP-N-acetyl-D-galactosaminuronic acid + 2 NADH + 2 H+ (R06894, EC 1.1.1.-). Catalysed by UDP-N-acetyl-D-glucosamine/UDP-N-acetyl-D-galactosamine dehydrogenase: HYN59_08255.

## Reaction sequence 4
Step 1: D-Fructose 6-phosphate <=> D-Mannose 6-phosphate. D-Mannose 6-phosphate <=> D-Fructose 6-phosphate (R00772, EC 5.3.1.8). Catalysed by mannose-6-phosphate isomerase: HYN59_00830.
Step 2: D-Mannose 6-phosphate <=> D-Mannose 1-phosphate (R01818, EC 5.4.2.8). Catalysed by phosphomannomutase: glmM (HYN59_14285).
Step 3: D-Mannose 1-phosphate => GDP-mannose. GTP + D-Mannose 1-phosphate <=> Diphosphate + GDP-mannose (R00885, EC 2.7.7.13). Catalysed by mannose-1-phosphate guanylyltransferase: HYN59_01555.

## Reaction sequence 5
Step 1: UDP-glucose => UDP-glucuronate. UDP-glucose + H2O + 2 NAD+ <=> UDP-glucuronate + 2 NADH + 2 H+ (R00286, EC 1.1.1.22). Catalysed by UDPglucose 6-dehydrogenase: HYN59_08260.
Step 2: UDP-glucuronate <=> UDP-D-galacturonate (R01385, EC 5.1.3.6). Catalysed by UDP-glucuronate 4-epimerase: HYN59_08270.

## Reaction sequence 6
Step 1: UDP-glucose <=> UDP-alpha-D-galactose (R00291, EC 5.1.3.2). Catalysed by UDP-glucose 4-epimerase: galE (HYN59_06865).
Step 2: UDP-alpha-D-galactose <=> UDP-alpha-D-galactofuranose (R00505, EC 5.4.99.9). Catalysed by UDP-galactopyranose mutase: glf (HYN59_16280), glf (HYN59_17520).

## Reaction sequence 7 (genes listed for only part of it)
Step 1: D-Fructose 6-phosphate => D-Glucosamine 6-phosphate. L-Glutamine + D-Fructose 6-phosphate <=> L-Glutamate + D-Glucosamine 6-phosphate (R00768, EC 2.6.1.16). Catalysed by glutamine---fructose-6-phosphate transaminase (isomerizing): glmS (HYN59_05570).
Step 2: D-Glucosamine 6-phosphate => alpha-D-Glucosamine 1-phosphate. Reaction R02060. No gene is listed for this step.
Step 3: alpha-D-Glucosamine 1-phosphate => N-Acetyl-alpha-D-glucosamine 1-phosphate. Reaction R05332. No gene is listed for this step.
Step 4: N-Acetyl-alpha-D-glucosamine 1-phosphate => UDP-N-acetyl-alpha-D-glucosamine. Reaction R00416. No gene is listed for this step.
Step 5: UDP-N-acetyl-alpha-D-glucosamine => UDP-N-acetyl-3-(1-carboxyvinyl)-D-glucosamine. Phosphoenolpyruvate + UDP-N-acetyl-alpha-D-glucosamine <=> UDP-N-acetyl-3-(1-carboxyvinyl)-D-glucosamine + Orthophosphate (R00660, EC 2.5.1.7). Catalysed by UDP-N-acetylglucosamine 1-carboxyvinyltransferase: murA (HYN59_00455), HYN59_08305.
Step 6: UDP-N-acetyl-3-(1-carboxyvinyl)-D-glucosamine => UDP-N-acetylmuramate. UDP-N-acetylmuramate + NAD+ <=> UDP-N-acetyl-3-(1-carboxyvinyl)-D-glucosamine + NADH + H+ (R03191, EC 1.3.1.98). Catalysed by UDP-N-acetylmuramate dehydrogenase: HYN59_00225, HYN59_08320. Alternatively: UDP-N-acetylmuramate + NADP+ <=> UDP-N-acetyl-3-(1-carboxyvinyl)-D-glucosamine + NADPH + H+ (R03192, EC 1.3.1.98). Catalysed by UDP-N-acetylmuramate dehydrogenase: HYN59_00225, HYN59_08320.

## Further reactions
UDP-2-acetamido-2-deoxy-alpha-D-ribo-hex-3-uluronate => UDP-2-acetamido-3-amino-2,3-dideoxy-alpha-D-glucuronate. UDP-2-acetamido-2-deoxy-alpha-D-ribo-hex-3-uluronate + L-Glutamate <=> UDP-2-acetamido-3-amino-2,3-dideoxy-alpha-D-glucuronate + 2-Oxoglutarate (R10141, EC 2.6.1.98). Catalysed by UDP-2-acetamido-2-deoxy-ribo-hexuluronate aminotransferase: HYN59_06860.
1,6-Anhydro-N-acetyl-beta-muramate => N-Acetylmuramic acid 6-phosphate. ATP + 1,6-Anhydro-N-acetyl-beta-muramate + H2O <=> ADP + N-Acetylmuramic acid 6-phosphate (R12755, EC 2.7.1.170). Catalysed by anhydro-N-acetylmuramic acid kinase: HYN59_17630.
alpha-D-Glucose 6-phosphate => D-Glucose 1-phosphate. D-Glucose 1-phosphate <=> alpha-D-Glucose 6-phosphate (R00959, EC 5.4.2.2). Catalysed by phosphoglucomutase: HYN59_09515.
UDP-N-acetyl-alpha-D-glucosamine <=> UDP-N-acetyl-D-mannosamine (R00420, EC 5.1.3.14). Catalysed by UDP-N-acetylglucosamine 2-epimerase (non-hydrolysing): HYN59_04660.
D-Glucose 1-phosphate => ADP-glucose. ATP + D-Glucose 1-phosphate <=> Diphosphate + ADP-glucose (R00948, EC 2.7.7.27). Catalysed by glucose-1-phosphate adenylyltransferase: HYN59_02925.
alpha-D-Glucose 6-phosphate <=> D-Fructose 6-phosphate (R13199, EC 5.3.1.9). Catalysed by glucose-6-phosphate isomerase: HYN59_03810.
UDP-L-arabinose <=> UDP-L-arabinofuranose (R09009, EC 5.4.99.9). Catalysed by UDP-galactopyranose mutase: glf.
D-Fructose => D-Fructose 6-phosphate. ATP + D-Fructose <=> ADP + D-Fructose 6-phosphate (R00760, EC 2.7.1.4). Catalysed by fructokinase: HYN59_15055.

This pathway is Biosynthesis of nucleotide sugars - Flavobacterium album.
KEGG pathway falb01250
Class: Pathway map

## Modules complete in this genome
CMP-KDO biosynthesis, ribulose-5P => CMP-KDO (M00063)
dTDP-L-Rha biosynthesis, Glc-1P => dTDP-L-Rha (M00793)
UDP-GalNAcA biosynthesis, UDP-GlcNAc => UDP-GalNAcA (M01036)
UDP-GlcA/GalA biosynthesis, UDP-Glc => UDP-GlcA => UDP-GalA (M00999)
UDP-Galf biosynthesis, UDP-Glc => UDP-Galf (M01004)
GDP-Man biosynthesis, Fru-6P => GDP-Man (M01000)
